Model Exported from COBRA Toolbox (segrelab/Prochlorococcus_Model): Lysine biosynthesis
Organism: Prochlorococcus marinus subsp. pastoris str. CCMP1986
6 reactions and 9 genes.

- H2O + NADP+ + 2 3 4 5-Tetrahydrodipicolinate <-> NADPH + H+ + (2S 4S)-4-Hydroxy-2 3 4 5-tetrahydrodipicolinate in the cytoplasm. 2,3,4,5-tetrahydrodipicolinate:NADP+ 4-oxidoreductase, encoded by COBRAProtein306.
- H2O + L-Glutamate + 2 3 4 5-Tetrahydrodipicolinate -> 2-Oxoglutarate + LL-2_6-Diaminoheptanedioate in the cytoplasm. LL-2,6-diaminoheptanedioate:2-oxoglutarate aminotransferase, encoded by COBRAProtein493.
- LL-2_6-Diaminoheptanedioate <-> meso-2_6-Diaminoheptanedioate in the cytoplasm. LL-2,6-Diaminoheptanedioate 2-epimerase, encoded by COBRAProtein319.
- meso-2_6-Diaminoheptanedioate -> CO2 + L-Lysine in the cytoplasm. meso-2,6-diaminoheptanedioate carboxy-lyase, encoded by COBRAProtein538 and COBRAProtein383.
- ATP + meso-2_6-Diaminoheptanedioate + UDP-N-acetylmuramoyl-L-alanyl-D-glutamate -> ADP + Orthophosphate + UDP-N-acetylmuramoyl-L-alanyl-D-gamma-glutamyl-meso-2_6-diaminopimelate in the cytoplasm. UDP-N-acetylmuramoyl-L-alanyl-D-glutamate:(L)-meso-2,6-diaminoheptanedioate gamma-ligase, encoded by COBRAProtein240 and COBRAProtein161 and COBRAProtein527.
- Pyruvate + L-Aspartate 4-semialdehyde -> H2O + (2S 4S)-4-Hydroxy-2 3 4 5-tetrahydrodipicolinate in the cytoplasm. L-aspartate-4-semialdehyde hydro-lyase [adding pyruvate and cyclizing, encoded by COBRAProtein539.